Clostridium difficile 630 (csbl/Jenior_CdifficileGENRE_2021): Pantothenate and CoA biosynthesis
Organism: Clostridioides difficile 630
6 reactions and 5 genes.
The model file names no subsystems; reactions are grouped by the subsystem or pathway that their identifiers have in BiGG, VMH, KEGG or MetaCyc, so a group may be only a fragment of its pathway.

1. ATP:pantothenate 4-phosphotransferase (R03018_c)
   H2O [cytosol] + ATP [cytosol] + PAN [extracellular] -> ADP [cytosol] + Phosphate [cytosol] + H+ [cytosol] + PAN [cytosol]
   Genes: 272563.8.peg.164
   KEGG R03018

2. ATP:pantothenate 4'-phosphotransferase (rxn12510_c), EC 2.7.1.33
   ATP + PAN -> ADP + H+ + 4-phosphopantothenate  (cytosol)
   Genes: 272563.8.peg.3725

3. (R)-4'-Phosphopantothenate:L-cysteine ligase (rxn09177_c), EC 6.3.2.5
   CTP + L-Cysteine + 4-phosphopantothenate -> PPi + CMP + 2 H+ + (R)-4'-Phosphopantothenoyl-L-cysteine  (cytosol)
   Genes: 272563.8.peg.2711

4. N-[(R)-4'-Phosphopantothenoyl]-L-cysteine carboxy-lyase (rxn02341_c), EC 4.1.1.36
   H+ + (R)-4'-Phosphopantothenoyl-L-cysteine -> CO2 + Phosphopantetheine  (cytosol)
   Genes: 272563.8.peg.2711 and 272563.8.peg.2711

5. ATP:pantetheine-4'-phosphate adenylyltransferase (rxn02175_c), EC 2.7.7.3
   ATP + Phosphopantetheine -> PPi + Dephospho-CoA  (cytosol)
   Genes: 272563.8.peg.2680

6. ATP:dephospho-CoA 3'-phosphotransferase (rxn00100_c), EC 2.7.1.24
   ATP + Dephospho-CoA -> ADP + CoA + H+  (cytosol)
   Genes: 272563.8.peg.1186